Murein Recycling in an organism or community that the file does not name
Subsystem of lane121s003980_megahit (franciscozorrilla/soil_auxo), a genome-scale metabolic model of an organism or community that the file does not name. It holds 28 reactions and 12 genes.
The model file names no subsystems; reactions are grouped by the subsystem or pathway that their identifiers have in BiGG, VMH, KEGG or MetaCyc, so a group may be only a fragment of its pathway.

reaction | equation | compartment | EC | gene rule | PMID
Murein D,D-endopeptidase (murein4px4px4p) (periplasm) | H2O + Three disacharide linked murein units (tetrapeptide crosslinked tetrapeptide (A2pm->D-ala) & tetrapeptide corsslinked tetrapeptide (A2pm->D-ala)) (middle of chain) -> Three disacharide linked murein units (tetrapeptide crosslinked tetrapeptide (A2pm->D-ala), one uncrosslinked tetrapaptide) (middle of chain) | periplasm | - | - | -
Murein lytic transglycosylase (murein4px4p4p) (periplasm) | Three disacharide linked murein units (tetrapeptide crosslinked tetrapeptide (A2pm->D-ala), one uncrosslinked tetrapaptide) (middle of chain) -> N-Acetyl-D-glucosamine(anhydrous)N-Acetylmuramyl-tetrapeptide + Two disacharide linked murein units, tetrapeptide corsslinked tetrapeptide (A2pm->D-ala) (middle of chain) | periplasm | - | k141_114_flag_0_multi_233_9723_len_202170_66 | -
N-Acetyl-D-glucosamine(anhydrous)N-Acetylmuramyl-tetrapeptide amidase (periplasm) | N-Acetyl-D-glucosamine(anhydrous)N-Acetylmuramyl-tetrapeptide + H2O -> L-alanine-D-glutamate-meso-2,6-diaminoheptanedioate-D-alanine + N-Acetyl-D-glucosamine(anhydrous)N-Acetylmuramic acid | periplasm | - | k141_99_flag_0_multi_246_9684_len_93425_91 | -
Tetrapeptide (LalaDgluMdapDala) transport via ABC system (periplasm) | L-alanine-D-glutamate-meso-2,6-diaminoheptanedioate-D-alanine [periplasm] + ATP [cytosol] + H2O [cytosol] -> L-alanine-D-glutamate-meso-2,6-diaminoheptanedioate-D-alanine [cytosol] + ADP [cytosol] + H+ [cytosol] + Phosphate [cytosol] | several | - | k141_116_flag_1_multi_238_9835_len_263443_82 or (k141_116_flag_1_multi_238_9835_len_263443_82 and k141_153_flag_0_multi_238_0651_len_249358_182) | -
Tetrapeptide L,D-carboxypeptidase | L-alanine-D-glutamate-meso-2,6-diaminoheptanedioate-D-alanine + H2O -> L-alanine-D-glutamate-meso-2,6-diaminoheptanedioate + D-Alanine | cytosol | - | k141_136_flag_0_multi_240_8043_len_138752_90 | -
L-alanyl-gamma-D-glutamyl-meso-diaminopimelate hydrolase | L-alanine-D-glutamate-meso-2,6-diaminoheptanedioate + H2O -> Meso-2,6-Diaminoheptanedioate + L-alanine-D-glutamate | cytosol | - | - | -
L-alanyl-gamma-glutamate epimerase | L-alanine-D-glutamate <-> L-alanine-L-glutamate | cytosol | 5.1.1.20 | k141_163_flag_1_multi_202_9639_len_280140_100 | -
L-alanyl-gamma-L-glutamate peptidase | L-alanine-L-glutamate + H2O -> L-Alanine + L-Glutamate | cytosol | 3.4.13.18 | k141_147_flag_1_multi_183_9706_len_149562_110 | -
UDP-N-acetylmuramate:L-alanyl-gamma-D-glutamyl-meso-diaminopimelate ligase | L-alanine-D-glutamate-meso-2,6-diaminoheptanedioate + ATP + UDP-N-acetylmuramate -> ADP + H+ + Phosphate + UDP-N-acetylmuramoyl-L-alanyl-D-gamma-glutamyl-meso-2,6-diaminopimelate | cytosol | - | - | -
UDP-N-acetylmuramate:L-alanyl-gamma-D-glutamyl-meso-diaminopimelate-D-alanine ligase | L-alanine-D-glutamate-meso-2,6-diaminoheptanedioate-D-alanine + ATP + UDP-N-acetylmuramate -> ADP + H+ + Phosphate + UDP-N-acetylmuramoyl-L-alanyl-D-gamma-glutamyl-meso-2,6-diaminopimelate-D-alanine | cytosol | - | - | -
UDP-N-acetylmuramoyl-L-alanyl-D-gamma-glutamyl-meso-2,6-diaminopimelate-D-alanine L,D-carboxypeptidase | H2O + UDP-N-acetylmuramoyl-L-alanyl-D-gamma-glutamyl-meso-2,6-diaminopimelate-D-alanine -> D-Alanine + UDP-N-acetylmuramoyl-L-alanyl-D-gamma-glutamyl-meso-2,6-diaminopimelate | cytosol | - | k141_136_flag_0_multi_240_8043_len_138752_90 | -
GlcNAc-anhMurNAc transport in via proton symport (periplasm) | N-Acetyl-D-glucosamine(anhydrous)N-Acetylmuramic acid [periplasm] + H+ [periplasm] -> N-Acetyl-D-glucosamine(anhydrous)N-Acetylmuramic acid [cytosol] + H+ [cytosol] | several | - | - | -
N-Acetyl-D-glucosamine(anhydrous)N-Acetylmuramyl beta -1,4-N-acetylglucosaminidase | N-Acetyl-D-glucosamine(anhydrous)N-Acetylmuramic acid + H2O -> N-Acetyl-D-glucosamine + 1,6-anhydrous-N-Acetylmuramate | cytosol | - | k141_116_flag_1_multi_238_9835_len_263443_126 | -
N-acetylglucosamine kinase | N-Acetyl-D-glucosamine + ATP -> N-Acetyl-D-glucosamine 6-phosphate + ADP + H+ | cytosol | 2.7.1.59 | - | -
1,6-anhydrous-N-Acetylmuramate kinase | 1,6-anhydrous-N-Acetylmuramate + ATP + H2O -> N-acetylmuramate 6-phosphate + ADP + H+ | cytosol | - | k141_109_flag_0_multi_231_9899_len_274017_142 | -
GlcNAc-anhMurNAc tetrapeptide transport in via proton symport (periplasm) | N-Acetyl-D-glucosamine(anhydrous)N-Acetylmuramyl-tetrapeptide [periplasm] + H+ [periplasm] -> N-Acetyl-D-glucosamine(anhydrous)N-Acetylmuramyl-tetrapeptide [cytosol] + H+ [cytosol] | several | - | - | -
N-Acetyl-D-glucosamine(anhydrous)N-Acetylmuramyl-tetrapeptide L,D-carboxypeptidase | N-Acetyl-D-glucosamine(anhydrous)N-Acetylmuramyl-tetrapeptide + H2O -> D-Alanine + N-Acetyl-D-glucosamine(anhydrous)N-Acetylmuramyl-tripeptide | cytosol | - | k141_136_flag_0_multi_240_8043_len_138752_90 | -
N-Acetyl-D-glucosamine(anhydrous)N-Acetylmuramyl-tripeptide beta -1,4-N-acetylglucosaminidase | N-Acetyl-D-glucosamine(anhydrous)N-Acetylmuramyl-tripeptide + H2O -> N-Acetyl-D-glucosamine + 1,6-anhydrous-N-Acetylmuramyl-tripeptide | cytosol | - | k141_116_flag_1_multi_238_9835_len_263443_126 | -
Anhydrous-N-Acetylmuramyl-tripeptide amidase | 1,6-anhydrous-N-Acetylmuramyl-tripeptide + H2O -> L-alanine-D-glutamate-meso-2,6-diaminoheptanedioate + 1,6-anhydrous-N-Acetylmuramate | cytosol | - | - | -
N-Acetyl-D-glucosamine(anhydrous)N-Acetylmuramyl-tetrapeptide beta -1,4-N-acetylglucosaminidase | N-Acetyl-D-glucosamine(anhydrous)N-Acetylmuramyl-tetrapeptide + H2O -> N-Acetyl-D-glucosamine + 1,6-anhydrous-N-Acetylmuramyl-tetrapeptide | cytosol | - | k141_116_flag_1_multi_238_9835_len_263443_126 | -
Anhydrous-N-Acetylmuramyl-tetrapeptide L,D-carboxypeptidase | 1,6-anhydrous-N-Acetylmuramyl-tetrapeptide + H2O -> D-Alanine + 1,6-anhydrous-N-Acetylmuramyl-tripeptide | cytosol | - | k141_136_flag_0_multi_240_8043_len_138752_90 | -
Murein D,D-endopeptidase (murein4px4p) (periplasm) | H2O + Two disacharide linked murein units, tetrapeptide corsslinked tetrapeptide (A2pm->D-ala) (middle of chain) -> Two linked disacharide tetrapeptide murein units (uncrosslinked, middle of chain) | periplasm | - | - | -
Murein lytic transglycosylase (murein4p4p) (periplasm) | Two linked disacharide tetrapeptide murein units (uncrosslinked, middle of chain) -> 2 N-Acetyl-D-glucosamine(anhydrous)N-Acetylmuramyl-tetrapeptide | periplasm | - | k141_114_flag_0_multi_233_9723_len_202170_66 | -
Murein L,D-endopeptidase (murein5px3p) (periplasm) | H2O + Two disacharide linked murein units, pentapeptide corsslinked tripeptide (A2pm->A2pm) (middle of chain) -> Two linked disacharide pentapeptide and tripeptide murein units (uncrosslinked, middle of chain) | periplasm | - | k141_136_flag_0_multi_240_8043_len_138752_26 or k141_137_flag_0_multi_243_9786_len_578528_152 or k141_55_flag_0_multi_234_9528_len_59649_42 | -
Murein lytic transglycosylase (murein4p3p) (periplasm) | Two linked disacharide tetrapeptide and tripeptide murein units (uncrosslinked, middle of chain) -> N-Acetyl-D-glucosamine(anhydrous)N-Acetylmuramyl-tripeptide + N-Acetyl-D-glucosamine(anhydrous)N-Acetylmuramyl-tetrapeptide | periplasm | - | k141_114_flag_0_multi_233_9723_len_202170_66 | -
N-Acetyl-D-glucosamine(anhydrous)N-Acetylmuramyl-tripeptide amidase (periplasm) | N-Acetyl-D-glucosamine(anhydrous)N-Acetylmuramyl-tripeptide + H2O -> L-alanine-D-glutamate-meso-2,6-diaminoheptanedioate + N-Acetyl-D-glucosamine(anhydrous)N-Acetylmuramic acid | periplasm | - | k141_99_flag_0_multi_246_9684_len_93425_91 | -
Tripeptide (LalaDgluMdap) transport via ABC system (periplasm) | L-alanine-D-glutamate-meso-2,6-diaminoheptanedioate [periplasm] + ATP [cytosol] + H2O [cytosol] -> L-alanine-D-glutamate-meso-2,6-diaminoheptanedioate [cytosol] + ADP [cytosol] + H+ [cytosol] + Phosphate [cytosol] | several | - | k141_116_flag_1_multi_238_9835_len_263443_82 or (k141_116_flag_1_multi_238_9835_len_263443_82 and k141_153_flag_0_multi_238_0651_len_249358_182) | -
Murein lytic transglycosylase (murein3p3p) (periplasm) | Two linked disacharide tripeptide murein units (uncrosslinked, middle of chain) -> 2 N-Acetyl-D-glucosamine(anhydrous)N-Acetylmuramyl-tripeptide | periplasm | - | k141_114_flag_0_multi_233_9723_len_202170_66 | -